Drug metabolism - cytochrome P450 in an organism or community that the file does not name
Subsystem of cochliobolus_maize_leaf_community (niazchebuet/mazie_CH), a genome-scale metabolic model of an organism or community that the file does not name. It holds 5 reactions and 12 genes.
The model file names no subsystems; reactions are grouped by the subsystem or pathway that their identifiers have in BiGG, VMH, KEGG or MetaCyc, so a group may be only a fragment of its pathway.

1. tamoxifen,NADPH oxygen oxidoreductase (N-oxide-forming) (R08266[q])
   Tamoxifen + H+ + NADPH + Oxygen -> Tamoxifen N-Oxide + H2O + NADP  (q)
   Genes: GRMZM2G089121

2. 4-glutathionyl cyclophosphamide hydrolase (R08280[q])
   Aldophosphamide + Glutathione -> 4-Glutathionyl Cyclophosphamide + H2O  (q)
   Genes: GRMZM2G146246 or GRMZM2G042040 or GRMZM2G146246 or GRMZM2G052625 or GRMZM2G146246 or GRMZM2G028556 or GRMZM2G146246 or GRMZM2G096153 or GRMZM2G146246 or GRMZM2G129357 or GRMZM2G042040 or GRMZM2G052625 or GRMZM2G042040 or GRMZM2G028556 or GRMZM2G042040 or GRMZM2G096153 or GRMZM2G042040 or GRMZM2G129357 or GRMZM2G052625 or GRMZM2G028556 or GRMZM2G052625 or GRMZM2G096153 or GRMZM2G052625 or GRMZM2G129357 or GRMZM2G028556 or GRMZM2G096153 or GRMZM2G028556 or GRMZM2G129357 or GRMZM2G096153 or GRMZM2G129357

3. alcophosphamide NAD+ oxidoreductase (R08281[q])
   NADH + H+ + Aldophosphamide -> Alcophosphamide + NAD  (q)
   Genes: GRMZM2G397055 or GRMZM2G442658 or GRMZM2G397055 or GRMZM2G152975 or GRMZM2G397055 or GRMZM2G379044 or GRMZM2G397055 or GRMZM2G152981 or GRMZM2G442658 or GRMZM2G152975 or GRMZM2G442658 or GRMZM2G379044 or GRMZM2G442658 or GRMZM2G152981 or GRMZM2G152975 or GRMZM2G379044 or GRMZM2G152975 or GRMZM2G152981 or GRMZM2G379044 or GRMZM2G152981

4. 2-phenyl-1,3-propanediol monocarbamate NAD+ oxidoreductase (R08306[q])
   2-Phenyl-1,3-Propanediol Monocarbamate + NAD -> 3-Carbamoyl-2-Phenylpropionaldehyde + NADH + H+  (q)
   Genes: GRMZM2G397055 or GRMZM2G442658 or GRMZM2G397055 or GRMZM2G152975 or GRMZM2G397055 or GRMZM2G379044 or GRMZM2G397055 or GRMZM2G152981 or GRMZM2G442658 or GRMZM2G152975 or GRMZM2G442658 or GRMZM2G379044 or GRMZM2G442658 or GRMZM2G152981 or GRMZM2G152975 or GRMZM2G379044 or GRMZM2G152975 or GRMZM2G152981 or GRMZM2G379044 or GRMZM2G152981

5. 4-hydroxy-5-phenyltetrahydro-1,3-oxazin-2-one NAD+ oxidoreductase (R08310[q])
   4-Hydroxy-5-Phenyltetrahydro-1,3-Oxazin-2-One + NAD -> 5-Phenyl-1,3-Oxazinane-2,4-Dione + NADH + H+  (q)
   Genes: GRMZM2G397055 or GRMZM2G442658 or GRMZM2G397055 or GRMZM2G152975 or GRMZM2G397055 or GRMZM2G379044 or GRMZM2G397055 or GRMZM2G152981 or GRMZM2G442658 or GRMZM2G152975 or GRMZM2G442658 or GRMZM2G379044 or GRMZM2G442658 or GRMZM2G152981 or GRMZM2G152975 or GRMZM2G379044 or GRMZM2G152975 or GRMZM2G152981 or GRMZM2G379044 or GRMZM2G152981

Genes: GRMZM2G089121, GRMZM2G146246, GRMZM2G042040, GRMZM2G052625, GRMZM2G028556, GRMZM2G096153, GRMZM2G129357, GRMZM2G397055, GRMZM2G442658, GRMZM2G152975, GRMZM2G379044, GRMZM2G152981